A KEGG organism pathway
Organism: Nocardioides renjunii (Prokaryotes > Bacteria > Actinomycetota > Nocardioides)
The steps and any description are KEGG's general ones. This genome's genes are matched to them by orthology.
Only part of this genome's gene assignments is listed here.

[Reaction sequence 1 (genes listed for only part of it)]
1) Pyruvate => (S)-2-Acetolactate. (S)-2-Acetolactate + CO2 <=> 2 Pyruvate (R00226, EC 2.2.1.6). Catalysed by acetolactate synthase I/III small subunit: ilvN (SHK17_14515).
2) (S)-2-Acetolactate <=> 3-Hydroxy-3-methyl-2-oxobutanoic acid (R05071, EC 1.1.1.86). Catalysed by ketol-acid reductoisomerase: ilvC (SHK17_14510).
3) 3-Hydroxy-3-methyl-2-oxobutanoic acid => (R)-2,3-Dihydroxy-3-methylbutanoate. (R)-2,3-Dihydroxy-3-methylbutanoate + NADP+ <=> 3-Hydroxy-3-methyl-2-oxobutanoic acid + NADPH + H+ (R04440, EC 1.1.1.86). Catalysed by ketol-acid reductoisomerase: ilvC.
Alternative to steps 2-3: (S)-2-Acetolactate => (R)-2,3-Dihydroxy-3-methylbutanoate. (R)-2,3-Dihydroxy-3-methylbutanoate + NADP+ <=> (S)-2-Acetolactate + NADPH + H+ (R04439, EC 1.1.1.86). Catalysed by ketol-acid reductoisomerase: ilvC.
4) (R)-2,3-Dihydroxy-3-methylbutanoate => 3-Methyl-2-oxobutanoic acid. (R)-2,3-Dihydroxy-3-methylbutanoate <=> 3-Methyl-2-oxobutanoic acid + H2O (R04441, EC 4.2.1.9). Catalysed by dihydroxy-acid dehydratase: ilvD (SHK17_14570).
5) 3-Methyl-2-oxobutanoic acid <=> L-Valine. Reaction R01214.
6) New starting compound: 2-Oxobutanoate => (S)-2-Aceto-2-hydroxybutanoate. Pyruvate + 2-Oxobutanoate <=> (S)-2-Aceto-2-hydroxybutanoate + CO2 (R08648, EC 2.2.1.6). Catalysed by acetolactate synthase I/III small subunit: ilvN.
7) (S)-2-Aceto-2-hydroxybutanoate <=> (R)-3-Hydroxy-3-methyl-2-oxopentanoate (R05069, EC 1.1.1.86). Catalysed by ketol-acid reductoisomerase: ilvC.
8) (R)-3-Hydroxy-3-methyl-2-oxopentanoate => (R)-2,3-Dihydroxy-3-methylpentanoate. (R)-2,3-Dihydroxy-3-methylpentanoate + NADP+ <=> (R)-3-Hydroxy-3-methyl-2-oxopentanoate + NADPH + H+ (R05068, EC 1.1.1.86). Catalysed by ketol-acid reductoisomerase: ilvC.
9) (R)-2,3-Dihydroxy-3-methylpentanoate => (S)-3-Methyl-2-oxopentanoic acid. (R)-2,3-Dihydroxy-3-methylpentanoate <=> (S)-3-Methyl-2-oxopentanoic acid + H2O (R05070, EC 4.2.1.9). Catalysed by dihydroxy-acid dehydratase: ilvD.
10) (S)-3-Methyl-2-oxopentanoic acid <=> L-Isoleucine. Reaction R02199.

[Reaction sequence 2 (genes listed for only part of it)]
1) L-Aspartate => 4-Phospho-L-aspartate. Reaction R00480.
2) 4-Phospho-L-aspartate => L-Aspartate 4-semialdehyde. Reaction R02291.
3) L-Aspartate 4-semialdehyde => (2S,4S)-4-Hydroxy-2,3,4,5-tetrahydrodipicolinate. Reaction R10147.
4) (2S,4S)-4-Hydroxy-2,3,4,5-tetrahydrodipicolinate => 2,3,4,5-Tetrahydrodipicolinate. 2,3,4,5-Tetrahydrodipicolinate + NAD+ + H2O <=> (2S,4S)-4-Hydroxy-2,3,4,5-tetrahydrodipicolinate + NADH + H+ (R04198, EC 1.17.1.8). Catalysed by 4-hydroxy-tetrahydrodipicolinate reductase: dapB (SHK17_13620). Alternatively: 2,3,4,5-Tetrahydrodipicolinate + NADP+ + H2O <=> (2S,4S)-4-Hydroxy-2,3,4,5-tetrahydrodipicolinate + NADPH + H+ (R04199, EC 1.17.1.8). Catalysed by 4-hydroxy-tetrahydrodipicolinate reductase: dapB.
5) 2,3,4,5-Tetrahydrodipicolinate => N-Succinyl-2-L-amino-6-oxoheptanedioate. Succinyl-CoA + 2,3,4,5-Tetrahydrodipicolinate + H2O <=> CoA + N-Succinyl-2-L-amino-6-oxoheptanedioate (R04365, EC 2.3.1.117). Catalysed by 2,3,4,5-tetrahydropyridine-2,6-dicarboxylate N-succinyltransferase: dapD (SHK17_15880).
6) N-Succinyl-2-L-amino-6-oxoheptanedioate => N-Succinyl-LL-2,6-diaminoheptanedioate. Reaction R04475.
7) N-Succinyl-LL-2,6-diaminoheptanedioate => LL-2,6-Diaminoheptanedioate. N-Succinyl-LL-2,6-diaminoheptanedioate + H2O <=> Succinate + LL-2,6-Diaminoheptanedioate (R02734, EC 3.5.1.18). Catalysed by succinyl-diaminopimelate desuccinylase: dapE (SHK17_15850).
8) LL-2,6-Diaminoheptanedioate <=> meso-2,6-Diaminoheptanedioate (R02735, EC 5.1.1.7). Catalysed by diaminopimelate epimerase: dapF (SHK17_17555).
9) meso-2,6-Diaminoheptanedioate => L-Lysine. meso-2,6-Diaminoheptanedioate <=> L-Lysine + CO2 (R00451, EC 4.1.1.20). Catalysed by diaminopimelate decarboxylase: lysA (SHK17_06690), SHK17_16845.

[Reaction sequence 3 (genes listed for only part of it)]
1) 5-Phospho-alpha-D-ribose 1-diphosphate => 1-(5-Phospho-D-ribosyl)-ATP. 1-(5-Phospho-D-ribosyl)-ATP + Diphosphate <=> ATP + 5-Phospho-alpha-D-ribose 1-diphosphate (R01071, EC 2.4.2.17). Catalysed by ATP phosphoribosyltransferase: hisG (SHK17_11515).
2) 1-(5-Phospho-D-ribosyl)-ATP => Phosphoribosyl-AMP. Reaction R04035.
3) Phosphoribosyl-AMP => 5-(5-Phospho-D-ribosylaminoformimino)-1-(5-phosphoribosyl)-imidazole-4-carboxamide. Phosphoribosyl-AMP + H2O <=> 5-(5-Phospho-D-ribosylaminoformimino)-1-(5-phosphoribosyl)-imidazole-4-carboxamide (R04037, EC 3.5.4.19). Catalysed by phosphoribosyl-AMP cyclohydrolase: hisI (SHK17_09030).
4) 5-(5-Phospho-D-ribosylaminoformimino)-1-(5-phosphoribosyl)-imidazole-4-carboxamide <=> N-(5'-Phospho-D-1'-ribulosylformimino)-5-amino-1-(5''-phospho-D-ribosyl)-4-imidazolecarboxamide (R04640, EC 5.3.1.16). Catalysed by phosphoribosyl isomerase A: priA (SHK17_12915).
5) N-(5'-Phospho-D-1'-ribulosylformimino)-5-amino-1-(5''-phospho-D-ribosyl)-4-imidazolecarboxamide => D-erythro-1-(Imidazol-4-yl)glycerol 3-phosphate. N-(5'-Phospho-D-1'-ribulosylformimino)-5-amino-1-(5''-phospho-D-ribosyl)-4-imidazolecarboxamide + L-Glutamine <=> D-erythro-1-(Imidazol-4-yl)glycerol 3-phosphate + 1-(5'-Phosphoribosyl)-5-amino-4-imidazolecarboxamide + L-Glutamate (R04558, EC 4.3.2.10). Catalysed by imidazole glycerol-phosphate synthase subunit HisF: hisF (SHK17_12905); imidazole glycerol-phosphate synthase subunit HisH: hisH (SHK17_12945).
6) D-erythro-1-(Imidazol-4-yl)glycerol 3-phosphate => 3-(Imidazol-4-yl)-2-oxopropyl phosphate. D-erythro-1-(Imidazol-4-yl)glycerol 3-phosphate <=> 3-(Imidazol-4-yl)-2-oxopropyl phosphate + H2O (R03457, EC 4.2.1.19). Catalysed by imidazoleglycerol-phosphate dehydratase: hisB (SHK17_12950).
7) 3-(Imidazol-4-yl)-2-oxopropyl phosphate => L-Histidinol phosphate. Reaction R03243.
8) L-Histidinol phosphate => L-Histidinol. Reaction R03013.
9) L-Histidinol => L-Histidinal. L-Histidinol + NAD+ <=> L-Histidinal + NADH + H+ (R03012, EC 1.1.1.23). Catalysed by histidinol dehydrogenase: hisD (SHK17_12960).
10) L-Histidinal => L-Histidine. L-Histidinal + H2O + NAD+ <=> L-Histidine + NADH + H+ (R01163, EC 1.1.1.23). Catalysed by histidinol dehydrogenase: hisD.

[Reaction sequence 4 (genes listed for only part of it)]
1) L-Glutamate => N-Acetyl-L-glutamate. Acetyl-CoA + L-Glutamate <=> CoA + N-Acetyl-L-glutamate (R00259, EC 2.3.1.1). Catalysed by glutamate N-acetyltransferase / amino-acid N-acetyltransferase: argJ (SHK17_11415).
2) N-Acetyl-L-glutamate => N-Acetyl-L-glutamate 5-phosphate. ATP + N-Acetyl-L-glutamate <=> ADP + N-Acetyl-L-glutamate 5-phosphate (R02649, EC 2.7.2.8). Catalysed by acetylglutamate kinase: argB (SHK17_11410).
3) N-Acetyl-L-glutamate 5-phosphate => N-Acetyl-L-glutamate 5-semialdehyde. N-Acetyl-L-glutamate 5-semialdehyde + Orthophosphate + NADP+ <=> N-Acetyl-L-glutamate 5-phosphate + NADPH + H+ (R03443, EC 1.2.1.38). Catalysed by N-acetyl-gamma-glutamyl-phosphate reductase: argC (SHK17_11420).
4) N-Acetyl-L-glutamate 5-semialdehyde => N-Acetylornithine. Reaction R02283.
5) N-Acetylornithine => L-Ornithine. N-Acetylornithine + L-Glutamate <=> L-Ornithine + N-Acetyl-L-glutamate (R02282, EC 2.3.1.35). Catalysed by glutamate N-acetyltransferase / amino-acid N-acetyltransferase: argJ.

[Reaction sequence 5 (genes listed for only part of it)]
1) Glycerone phosphate <=> D-Glyceraldehyde 3-phosphate. D-Glyceraldehyde 3-phosphate <=> Glycerone phosphate (R01015, EC 5.3.1.1). Catalysed by triosephosphate isomerase (TIM): tpiA (SHK17_12095).
2) D-Glyceraldehyde 3-phosphate <=> 3-Phospho-D-glyceroyl phosphate. D-Glyceraldehyde 3-phosphate + Orthophosphate + NAD+ <=> 3-Phospho-D-glyceroyl phosphate + NADH + H+ (R01061, EC 1.2.1.12). Catalysed by glyceraldehyde 3-phosphate dehydrogenase (phosphorylating): gap (SHK17_12105).
3) 3-Phospho-D-glyceroyl phosphate <=> 3-Phospho-D-glycerate. Reaction R01512.
4) 3-Phospho-D-glycerate <=> 2-Phospho-D-glycerate. Reaction R01518.
5) 2-Phospho-D-glycerate <=> Phosphoenolpyruvate. 2-Phospho-D-glycerate <=> Phosphoenolpyruvate + H2O (R00658, EC 4.2.1.11). Catalysed by enolase 1/2/3: eno (SHK17_16710).
6) Phosphoenolpyruvate => Pyruvate. ATP + Pyruvate <=> ADP + Phosphoenolpyruvate (R00200, EC 2.7.1.40). Catalysed by pyruvate kinase: pyk (SHK17_09080).

[Reaction sequence 6 (genes listed for only part of it)]
1) D-Fructose 6-phosphate + D-Glyceraldehyde 3-phosphate <=> D-Erythrose 4-phosphate + D-Xylulose 5-phosphate (R01067, EC 2.2.1.1). Catalysed by transketolase: tkt (SHK17_12050).
2) D-Erythrose 4-phosphate + D-Fructose 6-phosphate <=> Sedoheptulose 7-phosphate + D-Glyceraldehyde 3-phosphate. Sedoheptulose 7-phosphate + D-Glyceraldehyde 3-phosphate <=> D-Erythrose 4-phosphate + D-Fructose 6-phosphate (R08575, EC 2.2.1.2). Catalysed by transaldolase: tal (SHK17_12055).
3) Sedoheptulose 7-phosphate + D-Glyceraldehyde 3-phosphate <=> D-Ribose 5-phosphate + D-Xylulose 5-phosphate (R01641, EC 2.2.1.1). Catalysed by transketolase: tkt.
4) D-Xylulose 5-phosphate <=> D-Ribulose 5-phosphate. D-Ribulose 5-phosphate <=> D-Xylulose 5-phosphate (R01529, EC 5.1.3.1). Catalysed by ribulose-phosphate 3-epimerase: rpe (SHK17_09790).
5) D-Ribulose 5-phosphate <=> D-Ribose 5-phosphate. Reaction R01056.

[Reaction sequence 7]
1) 3-Phospho-D-glycerate <=> 3-Phosphonooxypyruvate. 3-Phospho-D-glycerate + NAD+ <=> 3-Phosphonooxypyruvate + NADH + H+ (R01513, EC 1.1.1.95). Catalysed by D-3-phosphoglycerate dehydrogenase / 2-oxoglutarate reductase: serA (SHK17_14465).
2) 3-Phosphonooxypyruvate <=> O-Phospho-L-serine. O-Phospho-L-serine + 2-Oxoglutarate <=> 3-Phosphonooxypyruvate + L-Glutamate (R04173, EC 2.6.1.52). Catalysed by phosphoserine aminotransferase: serC (SHK17_17970).
3) O-Phospho-L-serine => L-Serine. O-Phospho-L-serine + H2O <=> L-Serine + Orthophosphate (R00582, EC 3.1.3.3). Catalysed by phosphoserine phosphatase: serB (SHK17_11810).

[Reaction sequence 8]
1) Carbamoyl phosphate + L-Ornithine => L-Citrulline. Carbamoyl phosphate + L-Ornithine <=> Orthophosphate + L-Citrulline (R01398, EC 2.1.3.3). Catalysed by ornithine carbamoyltransferase: argF (SHK17_11400).
2) L-Citrulline + L-Aspartate => N-(L-Arginino)succinate. ATP + L-Citrulline + L-Aspartate <=> AMP + Diphosphate + N-(L-Arginino)succinate (R01954, EC 6.3.4.5). Catalysed by argininosuccinate synthase: argG (SHK17_11390).
3) N-(L-Arginino)succinate => L-Arginine + Fumarate. N-(L-Arginino)succinate <=> Fumarate + L-Arginine (R01086, EC 4.3.2.1). Catalysed by argininosuccinate lyase: argH (SHK17_11385).

[Reaction sequence 9 (genes listed for only part of it)]
1) Oxaloacetate + Acetyl-CoA => Citrate. Citrate + CoA <=> Acetyl-CoA + H2O + Oxaloacetate (R00351, EC 2.3.3.1). Catalysed by citrate synthase: SHK17_17950.
2) Citrate => Isocitrate. Citrate <=> cis-Aconitate + H2O (R01325, EC 4.2.1.3). Catalysed by aconitate hydratase A / 2-methylisocitrate dehydratase: SHK17_09545. Then: Isocitrate <=> cis-Aconitate + H2O (R01900, EC 4.2.1.3). Catalysed by aconitate hydratase A / 2-methylisocitrate dehydratase: SHK17_09545. Alternatively: Citrate <=> Isocitrate (R01324, EC 4.2.1.3). Catalysed by aconitate hydratase A / 2-methylisocitrate dehydratase: SHK17_09545.
3) Isocitrate => 2-Oxoglutarate. Reaction R01899 then R00268 or R00267 or R00709.

[Reaction sequence 10 (genes listed for only part of it)]
1) L-Glutamate => L-Glutamyl 5-phosphate. ATP + L-Glutamate <=> ADP + L-Glutamyl 5-phosphate (R00239, EC 2.7.2.11). Catalysed by glutamate 5-kinase: proB (SHK17_14745).
2) L-Glutamyl 5-phosphate => L-Glutamate 5-semialdehyde. Reaction R03313.
3) L-Glutamate 5-semialdehyde => (S)-1-Pyrroline-5-carboxylate. L-Glutamate 5-semialdehyde <=> (S)-1-Pyrroline-5-carboxylate + H2O (R03314). Non-enzymatic.
4) (S)-1-Pyrroline-5-carboxylate => L-Proline. L-Proline + NADP+ <=> (S)-1-Pyrroline-5-carboxylate + NADPH + H+ (R01251, EC 1.5.1.2). Catalysed by pyrroline-5-carboxylate reductase: proC (SHK17_02600).

[Reaction sequence 11 (genes listed for only part of it)]
1) Chorismate => Anthranilate. Reaction R00985 or R00986.
2) Anthranilate => N-(5-Phospho-D-ribosyl)anthranilate. Reaction R01073.
3) N-(5-Phospho-D-ribosyl)anthranilate <=> 1-(2-Carboxyphenylamino)-1-deoxy-D-ribulose 5-phosphate (R03509, EC 5.3.1.24). Catalysed by phosphoribosyl isomerase A: priA.
4) 1-(2-Carboxyphenylamino)-1-deoxy-D-ribulose 5-phosphate => Indoleglycerol phosphate. 1-(2-Carboxyphenylamino)-1-deoxy-D-ribulose 5-phosphate <=> Indoleglycerol phosphate + CO2 + H2O (R03508, EC 4.1.1.48). Catalysed by indole-3-glycerol phosphate synthase: trpC (SHK17_09045).
5) Indoleglycerol phosphate => L-Tryptophan. L-Serine + Indoleglycerol phosphate <=> L-Tryptophan + D-Glyceraldehyde 3-phosphate + H2O (R02722, EC 4.2.1.20). Catalysed by tryptophan synthase alpha chain: trpA (SHK17_09055); tryptophan synthase beta chain: trpB (SHK17_09050).

[Reaction sequence 12 (genes listed for only part of it)]
1) Pyruvate => (R)-2-Methylmalate. Reaction R07399.
2) (R)-2-Methylmalate => 2-Methylmaleate. (R)-2-Methylmalate <=> 2-Methylmaleate + H2O (R03896, EC 4.2.1.35). Catalysed by 3-isopropylmalate/(R)-2-methylmalate dehydratase large subunit: leuC (SHK17_14180); 3-isopropylmalate/(R)-2-methylmalate dehydratase small subunit: leuD (SHK17_14175).
3) 2-Methylmaleate => D-erythro-3-Methylmalate. 2-Methylmaleate + H2O <=> D-erythro-3-Methylmalate (R03898, EC 4.2.1.35). Catalysed by 3-isopropylmalate/(R)-2-methylmalate dehydratase large subunit: leuC; 3-isopropylmalate/(R)-2-methylmalate dehydratase small subunit: leuD.
4) D-erythro-3-Methylmalate => 2-Oxobutanoate. 2-Oxobutanoate + CO2 + NADH + H+ <=> D-erythro-3-Methylmalate + NAD+ (R00994, EC 1.1.1.85). Catalysed by 3-isopropylmalate dehydrogenase: SHK17_14420.

[Further reactions]
L-Homoserine => O-Phospho-L-homoserine. ATP + L-Homoserine <=> ADP + O-Phospho-L-homoserine (R01771, EC 2.7.1.39). Catalysed by homoserine kinase: thrB (SHK17_06705).
L-Homocysteine => L-Methionine. 5-Methyltetrahydrofolate + L-Homocysteine <=> Tetrahydrofolate + L-Methionine (R00946, EC 2.1.1.13). Catalysed by 5-methyltetrahydrofolate--homocysteine methyltransferase: metH (SHK17_09855).
2-Dehydro-3-deoxy-D-arabino-heptonate 7-phosphate => 3-Dehydroquinate. 2-Dehydro-3-deoxy-D-arabino-heptonate 7-phosphate <=> 3-Dehydroquinate + Orthophosphate (R03083, EC 4.2.3.4). Catalysed by 3-dehydroquinate synthase: aroB (SHK17_12475).
Shikimate 3-phosphate => 5-O-(1-Carboxyvinyl)-3-phosphoshikimate. Phosphoenolpyruvate + Shikimate 3-phosphate <=> Orthophosphate + 5-O-(1-Carboxyvinyl)-3-phosphoshikimate (R03460, EC 2.5.1.19). Catalysed by 3-phosphoshikimate 1-carboxyvinyltransferase: aroA (SHK17_06485).
5-O-(1-Carboxyvinyl)-3-phosphoshikimate => Chorismate. 5-O-(1-Carboxyvinyl)-3-phosphoshikimate <=> Chorismate + Orthophosphate (R01714, EC 4.2.3.5). Catalysed by chorismate synthase: aroC (SHK17_12485).
L-Methionine => S-Adenosyl-L-methionine. Orthophosphate + Diphosphate + S-Adenosyl-L-methionine <=> ATP + L-Methionine + H2O (R00177, EC 2.5.1.6). Catalysed by S-adenosylmethionine synthetase: metK (SHK17_09740).
O-Phospho-L-homoserine => L-Threonine. O-Phospho-L-homoserine + H2O <=> L-Threonine + Orthophosphate (R01466, EC 4.2.3.1). Catalysed by threonine synthase: thrC (SHK17_03595), thrC (SHK17_06700).
D-Fructose 1,6-bisphosphate <=> D-Glyceraldehyde 3-phosphate. D-Fructose 1,6-bisphosphate <=> Glycerone phosphate + D-Glyceraldehyde 3-phosphate (R01068, EC 4.1.2.13). Catalysed by fructose-bisphosphate aldolase, class II: fbaA (SHK17_18785).
Chorismate <=> Prephenate (R01715, EC 5.4.99.5). Catalysed by chorismate mutase: aroH (SHK17_11235).
3-Methyl-2-oxobutanoic acid => alpha-Isopropylmalate. alpha-Isopropylmalate + CoA <=> Acetyl-CoA + 3-Methyl-2-oxobutanoic acid + H2O (R01213, EC 2.3.3.13). Catalysed by 2-isopropylmalate synthase: leuA (SHK17_07305), cimA (SHK17_14335).
alpha-Isopropylmalate => (2R,3S)-3-Isopropylmalate. (2R,3S)-3-Isopropylmalate <=> alpha-Isopropylmalate (R10170, EC 4.2.1.33). Catalysed by 3-isopropylmalate/(R)-2-methylmalate dehydratase large subunit: leuC; 3-isopropylmalate/(R)-2-methylmalate dehydratase small subunit: leuD.
(2R,3S)-3-Isopropylmalate => 4-Methyl-2-oxopentanoate. (2R,3S)-3-Isopropylmalate + NAD+ <=> 4-Methyl-2-oxopentanoate + CO2 + NADH + H+ (R10052, EC 1.1.1.85). Catalysed by 3-isopropylmalate dehydrogenase: SHK17_14420.
L-Aspartate => L-Asparagine. ATP + L-Aspartate + L-Glutamine + H2O <=> AMP + Diphosphate + L-Asparagine + L-Glutamate (R00578, EC 6.3.5.4). Catalysed by asparagine synthase (glutamine-hydrolysing): asnB (SHK17_16780).
L-Glutamine => L-Glutamate. 2 L-Glutamate + NADP+ <=> L-Glutamine + 2-Oxoglutarate + NADPH + H+ (R00114, EC 1.4.1.13). Catalysed by glutamate synthase (NADPH) large chain: gltB (SHK17_09070).
Glycine <=> L-Serine. 5,10-Methylenetetrahydrofolate + Glycine + H2O <=> Tetrahydrofolate + L-Serine (R00945, EC 2.1.2.1). Catalysed by glycine hydroxymethyltransferase: SHK17_08885.
(S)-1-Pyrroline-5-carboxylate => L-Proline. L-Proline + NAD+ <=> (S)-1-Pyrroline-5-carboxylate + NADH + H+ (R01248, EC 1.5.1.2). Catalysed by pyrroline-5-carboxylate reductase: proC.
L-Histidinol => L-Histidine. L-Histidinol + 2 NAD+ + H2O <=> L-Histidine + 2 NADH + 2 H+ (R01158, EC 1.1.1.23). Catalysed by histidinol dehydrogenase: hisD.

Name of this pathway: Biosynthesis of amino acids - Nocardioides renjunii
KEGG pathway nrn01230
Class: Pathway map

[Modules complete in this genome]
Valine/isoleucine biosynthesis, pyruvate => valine / 2-oxobutanoate => isoleucine (M00019)
Serine biosynthesis, glycerate-3P => serine (M00020)
Histidine biosynthesis, PRPP => histidine (M00026)
Ornithine biosynthesis, glutamate => ornithine (M00028)
Citrate cycle, first carbon oxidation, oxaloacetate => 2-oxoglutarate (M00010)
Glycolysis, core module involving three-carbon compounds (M00002)
Pentose phosphate pathway, non-oxidative phase, fructose-6P => ribose-5P (M00007)
Proline biosynthesis, glutamate => proline (M00015)
Lysine biosynthesis, succinyl-DAP pathway, aspartate => lysine (M00016)
Isoleucine biosynthesis, threonine => 2-oxobutanoate => isoleucine (M00570)
Leucine biosynthesis, 2-oxoisovalerate => 2-oxoisocaproate (M00432)
Arginine biosynthesis, ornithine => arginine (M00844)
